A KEGG organism pathway
Organism: Chlamydia muridarum Nigg 2 MCR (Prokaryotes > Bacteria > Chlamydiota > Chlamydia)
Genes are placed on KEGG's reference pathway by orthology. The organism may not use every step.

## Reactions
* 4-Hydroxybenzoate + all-trans-Polyprenyl diphosphate => 4-Hydroxy-3-polyprenylbenzoate. all-trans-Polyprenyl diphosphate + 4-Hydroxybenzoate <=> 4-Hydroxy-3-polyprenylbenzoate + Diphosphate (R05000, EC 2.5.1.39). Catalysed by 4-hydroxybenzoate polyprenyltransferase: ubiA (BB17_02640).
* 2-Methoxy-6-all-trans-polyprenyl-1,4-benzoquinol => 5-Methoxy-2-methyl-3-(all-trans-polyprenyl)benzene-1,4-diol. S-Adenosyl-L-methionine + 2-Methoxy-6-all-trans-polyprenyl-1,4-benzoquinol <=> S-Adenosyl-L-homocysteine + 5-Methoxy-2-methyl-3-(all-trans-polyprenyl)benzene-1,4-diol (R09737, EC 2.1.1.201). Catalysed by demethylmenaquinone methyltransferase / 2-methoxy-6-polyprenyl-1,4-benzoquinol methylase: BB17_03795.
* Demethylmenaquinol => Menaquinol. Demethylmenaquinol + S-Adenosyl-L-methionine <=> Menaquinol + S-Adenosyl-L-homocysteine (R09736, EC 2.1.1.163). Catalysed by demethylmenaquinone methyltransferase / 2-methoxy-6-polyprenyl-1,4-benzoquinol methylase: BB17_03795.
* 4-Hydroxy-3-polyprenylbenzoate => 2-Polyprenylphenol. 2-Polyprenylphenol + CO2 <=> 4-Hydroxy-3-polyprenylbenzoate (R04985, EC 4.1.1.98). Catalysed by flavin prenyltransferase: BB17_02645.
* 3-[(1-Carboxyvinyl)oxy]benzoate => 6-Amino-6-deoxyfutalosine. S-Adenosyl-L-methionine + 3-[(1-Carboxyvinyl)oxy]benzoate + H2O <=> 6-Amino-6-deoxyfutalosine + L-Methionine + HCO3- (R10667, EC 2.5.1.120). Catalysed by aminodeoxyfutalosine synthase: BB17_03785.
* Dehypoxanthine futalosine => Cyclic dehypoxanthine futalosine. Dehypoxanthine futalosine + S-Adenosyl-L-methionine <=> Cyclic dehypoxanthine futalosine + 5'-Deoxyadenosine + L-Methionine (R08588, EC 1.21.98.1). Catalysed by cyclic dehypoxanthinyl futalosine synthase: BB17_00810.
* 2-Polyprenyl-6-methoxy-1,4-benzoquinone + S-Adenosyl-L-methionine <=> 2-Polyprenyl-3-methyl-6-methoxy-1,4-benzoquinone + S-Adenosyl-L-homocysteine (R08774). Catalysed by demethylmenaquinone methyltransferase / 2-methoxy-6-polyprenyl-1,4-benzoquinol methylase: BB17_03795.

Name of this pathway: Ubiquinone and other terpenoid-quinone biosynthesis - Chlamydia muridarum Nigg 2 MCR
KEGG pathway cmn00130
Class: Metabolism > Metabolism of cofactors and vitamins
